Pathway: Thiamine metabolism - Halomonas sp. FeN2
KEGG pathway hafn00730
Organism: Halomonas sp. FeN2 (Prokaryotes > Bacteria > other Gammaproteobacteria > Halomonas)
Projected from a reference pathway through KEGG orthologs, so not all of it need apply to this organism.
Only part of this genome's gene assignments is listed here.
Class: Metabolism > Metabolism of cofactors and vitamins

Thiamine salvage pathway, HMP/HET => TMP (module M00899, complete in this genome):
Step 1: 5-(2-Hydroxyethyl)-4-methylthiazole => 4-Methyl-5-(2-phosphooxyethyl)thiazole. ATP + 5-(2-Hydroxyethyl)-4-methylthiazole <=> ADP + 4-Methyl-5-(2-phosphooxyethyl)thiazole (R04448, EC 2.7.1.50). Catalysed by hydroxyethylthiazole kinase: thiM (KF947_12690).
Step 2: New starting compound: 4-Amino-5-hydroxymethyl-2-methylpyrimidine => 4-Amino-2-methyl-5-(phosphooxymethyl)pyrimidine. ATP + 4-Amino-5-hydroxymethyl-2-methylpyrimidine <=> ADP + 4-Amino-2-methyl-5-(phosphooxymethyl)pyrimidine (R03471, EC 2.7.1.49). Catalysed by hydroxymethylpyrimidine/phosphomethylpyrimidine kinase: thiD (KF947_10425), KF947_11500.
Step 3: 4-Amino-2-methyl-5-(phosphooxymethyl)pyrimidine => 4-Amino-5-hydroxymethyl-2-methylpyrimidine diphosphate. ATP + 4-Amino-2-methyl-5-(phosphooxymethyl)pyrimidine <=> ADP + 4-Amino-5-hydroxymethyl-2-methylpyrimidine diphosphate (R04509, EC 2.7.4.7). Catalysed by hydroxymethylpyrimidine/phosphomethylpyrimidine kinase: thiD, KF947_11500.
Step 4: 4-Amino-5-hydroxymethyl-2-methylpyrimidine diphosphate + 4-Methyl-5-(2-phosphooxyethyl)thiazole => Thiamin monophosphate. 4-Amino-5-hydroxymethyl-2-methylpyrimidine diphosphate + 4-Methyl-5-(2-phosphooxyethyl)thiazole <=> Diphosphate + Thiamin monophosphate (R03223, EC 2.5.1.3). Catalysed by thiamine-phosphate pyrophosphorylase: thiE (KF947_12685).

Thiamine biosynthesis, prokaryotes, AIR (+ DXP/glycine) => TMP/TPP (module M00895, partly present):
Step 1: Sulfur-carrier protein => Adenylyl-[sulfur-carrier protein]. Reaction R07459.
Step 2: Adenylyl-[sulfur-carrier protein] => Thiocarboxy-[sulfur-carrier protein]. Reaction R07461.
Step 3: New starting compound: Glycine => Iminoglycine. Glycine + Oxygen <=> Iminoglycine + Hydrogen peroxide (R07463, EC 1.4.3.19). Catalysed by glycine oxidase: thiO (KF947_07035).
Step 4: 1-Deoxy-D-xylulose 5-phosphate + Iminoglycine + Thiocarboxy-[sulfur-carrier protein] => 2-[(2R,5Z)-2-Carboxy-4-methylthiazol-5(2H)-ylidene]ethyl phosphate. 1-Deoxy-D-xylulose 5-phosphate + Iminoglycine + Thiocarboxy-[sulfur-carrier protein] <=> 2-[(2R,5Z)-2-Carboxy-4-methylthiazol-5(2H)-ylidene]ethyl phosphate + Sulfur-carrier protein + 2 H2O (R10247, EC 2.8.1.10). Catalysed by thiazole synthase: KF947_10330.
Step 5: 2-[(2R,5Z)-2-Carboxy-4-methylthiazol-5(2H)-ylidene]ethyl phosphate => 2-(2-Carboxy-4-methylthiazol-5-yl)ethyl phosphate. Reaction R09977.
Step 6: New starting compound: Aminoimidazole ribotide => 4-Amino-2-methyl-5-(phosphooxymethyl)pyrimidine. Aminoimidazole ribotide + S-Adenosyl-L-methionine <=> 4-Amino-2-methyl-5-(phosphooxymethyl)pyrimidine + 5'-Deoxyadenosine + L-Methionine + Formate + CO (R03472, EC 4.1.99.17). Catalysed by phosphomethylpyrimidine synthase: thiC (KF947_17150).
Step 7: 4-Amino-2-methyl-5-(phosphooxymethyl)pyrimidine => 4-Amino-5-hydroxymethyl-2-methylpyrimidine diphosphate. Reaction R04509 (thiD, KF947_11500), as in step 3 of module M00899.
Step 8: 4-Amino-5-hydroxymethyl-2-methylpyrimidine diphosphate + 2-(2-Carboxy-4-methylthiazol-5-yl)ethyl phosphate => Thiamin monophosphate. 4-Amino-5-hydroxymethyl-2-methylpyrimidine diphosphate + 2-(2-Carboxy-4-methylthiazol-5-yl)ethyl phosphate <=> Thiamin monophosphate + Diphosphate + CO2 (R10712, EC 2.5.1.3). Catalysed by thiamine-phosphate pyrophosphorylase: thiE.
Step 9: Thiamin monophosphate => Thiamin diphosphate. ATP + Thiamin monophosphate <=> ADP + Thiamin diphosphate (R00617, EC 2.7.4.16). Catalysed by thiamine-monophosphate kinase: thiL (KF947_18850).

Further reactions:
  Thiamin monophosphate => Thiamine. Thiamin monophosphate + H2O <=> Thiamine + Orthophosphate (R02135, EC 3.1.3.100). Catalysed by ribosome biogenesis GTPase / thiamine phosphate phosphatase: rsgA (KF947_19690).
  Thiamin diphosphate => Thiamin monophosphate. Thiamin diphosphate + H2O <=> Thiamin monophosphate + Orthophosphate (R00615, EC 3.6.1.-). Catalysed by ribosome biogenesis GTPase / thiamine phosphate phosphatase: rsgA.
  Thiamin diphosphate => Thiamin triphosphate. Thiamin diphosphate + ADP <=> Thiamin triphosphate + AMP (R11319, EC 2.7.4.3). Catalysed by adenylate kinase: adk (KF947_06370).
  Thiamine => 4-Amino-5-hydroxymethyl-2-methylpyrimidine + 5-(2-Hydroxyethyl)-4-methylthiazole. Thiamine + H2O <=> 4-Amino-5-hydroxymethyl-2-methylpyrimidine + 5-(2-Hydroxyethyl)-4-methylthiazole + H+ (R02133, EC 3.5.99.2). Catalysed by thiaminase (transcriptional activator TenA): tenA (KF947_17155).
  4-Amino-5-aminomethyl-2-methylpyrimidine => 4-Amino-5-hydroxymethyl-2-methylpyrimidine. 4-Amino-5-aminomethyl-2-methylpyrimidine + H2O <=> 4-Amino-5-hydroxymethyl-2-methylpyrimidine + Ammonia (R09993, EC 3.5.99.2). Catalysed by thiaminase (transcriptional activator TenA): tenA.
  D-Glyceraldehyde 3-phosphate + Pyruvate => 1-Deoxy-D-xylulose 5-phosphate. Pyruvate + D-Glyceraldehyde 3-phosphate <=> 1-Deoxy-D-xylulose 5-phosphate + CO2 (R05636, EC 2.2.1.7). Catalysed by 1-deoxy-D-xylulose-5-phosphate synthase: dxs (KF947_09935).
  [Enzyme]-cysteine + L-Cysteine => [Enzyme]-S-sulfanylcysteine. [Enzyme]-cysteine + L-Cysteine <=> [Enzyme]-S-sulfanylcysteine + L-Alanine (R07460, EC 2.8.1.7). Catalysed by cysteine desulfurase: KF947_14935.

Modules complete in this genome:
  Thiamine salvage pathway, HMP/HET => TMP (M00899)
